Clostridium ljungdahlii DSM 13528 (ThierryMondeel/BST_2017_Gear-shifting): TCA Cycle
Organism: Clostridium ljungdahlii DSM 13528
10 reactions and 10 genes.

reaction | equation | compartment | EC | gene rule | PMID
Fumarase | Fumarate + H2O <-> L-Malate | cytosol | 4.2.1.2 | CLJU_RS19995 and CLJU_RS19990 | -
Malate dehydrogenase | L-Malate + Nicotinamide adenine dinucleotide <-> H+ + Nicotinamide adenine dinucleotide - reduced + Oxaloacetate | cytosol | 1.1.1.299, 1.1.1.37 | CLJU_RS02910 | -
Citrate synthase | Acetyl-CoA + H2O + Oxaloacetate -> Citrate + Coenzyme A + H+ | cytosol | 2.3.3.1, 2.3.3.16, 2.3.3.3 | CLJU_RS03250 | -
Aconitase | Citrate <-> Isocitrate | cytosol | 4.2.1.3 | CLJU_RS03255 or CLJU_RS15025 | -
Aconitase (half-reaction B, Isocitrate hydro-lyase) | Cis-Aconitate + H2O <-> Isocitrate | cytosol | 4.2.1.3 | CLJU_RS15025 or CLJU_RS03255 | -
Isocitrate dehydrogenase (NAD) | Isocitrate + Nicotinamide adenine dinucleotide <-> 2-Oxoglutarate + CO2 + Nicotinamide adenine dinucleotide - reduced | cytosol | 1.1.1.286, 1.1.1.41 | CLJU_RS03260 | -
Aconitase (half-reaction A, Citrate hydro-lyase) | Citrate <-> Cis-Aconitate + H2O | cytosol | 4.2.1.3 | CLJU_RS03255 or CLJU_RS15025 | -
Citrate lyase | Citrate -> Acetate + Oxaloacetate | cytosol | 4.1.3.6 | - | -
Pyruvate carboxylase | ATP + Bicarbonate + Pyruvate -> ADP + H+ + Oxaloacetate + Phosphate | cytosol | 6.4.1.1 | CLJU_RS18410 | -
Pyruvate synthase | Coenzyme A + Ferredoxin (oxidized form 4:2) + Pyruvate <-> Acetyl-CoA + CO2 + Ferredoxin (reduced form 4:2) + H+ | cytosol | - | CLJU_RS04605 or CLJU_RS14475 | -